# Biosynthesis of amino acids - Parelusimicrobium proximum
KEGG pathway pprx01230
Organism: Parelusimicrobium proximum (Prokaryotes > Bacteria > Elusimicrobiota > Parelusimicrobium)
Genes are placed on KEGG's reference pathway by orthology. The organism may not use every step.
Only part of this genome's gene assignments is listed here.
Class: Pathway map

Reactions:
  L-Aspartate 4-semialdehyde => (2S,4S)-4-Hydroxy-2,3,4,5-tetrahydrodipicolinate. L-Aspartate 4-semialdehyde + Pyruvate <=> (2S,4S)-4-Hydroxy-2,3,4,5-tetrahydrodipicolinate + H2O (R10147, EC 4.3.3.7). Catalysed by 4-hydroxy-tetrahydrodipicolinate synthase: Dip518_000993.
  LL-2,6-Diaminoheptanedioate <=> meso-2,6-Diaminoheptanedioate (R02735, EC 5.1.1.7). Catalysed by diaminopimelate epimerase: Dip518_000117.
  Indoleglycerol phosphate => L-Tryptophan. L-Serine + Indoleglycerol phosphate <=> L-Tryptophan + D-Glyceraldehyde 3-phosphate + H2O (R02722, EC 4.2.1.20). Catalysed by tryptophan synthase beta chain: Dip518_001446.
  O-Phospho-L-homoserine => L-Threonine. O-Phospho-L-homoserine + H2O <=> L-Threonine + Orthophosphate (R01466, EC 4.2.3.1). Catalysed by threonine synthase: Dip518_000773.
  D-Fructose 1,6-bisphosphate <=> D-Glyceraldehyde 3-phosphate. D-Fructose 1,6-bisphosphate <=> Glycerone phosphate + D-Glyceraldehyde 3-phosphate (R01068, EC 4.1.2.13). Catalysed by fructose-bisphosphate aldolase, class I: Dip518_000824; fructose-bisphosphate aldolase, class II: Dip518_000232.
  O-Acetyl-L-serine + Hydrogen sulfide => L-Cysteine. O-Acetyl-L-serine + Hydrogen sulfide <=> L-Cysteine + Acetate (R00897, EC 2.5.1.47). Catalysed by cysteine synthase: Dip518_000220.
  O-Phospho-L-serine => L-Cysteine. O-Phospho-L-serine + Hydrogen sulfide <=> L-Cysteine + Orthophosphate (R07274, EC 2.5.1.47). Catalysed by cysteine synthase: Dip518_000220.

Modules complete in this genome:
  Lysine biosynthesis, DAP dehydrogenase pathway, aspartate => lysine (M00526)
  Cysteine biosynthesis, serine => cysteine (M00021)
